bin3.mdl (vicru93/Community-scale-metabolic-modelling-in-AD): Arginine and proline metabolism
Organism: an organism or community that the file does not name
8 reactions.
The model file names no subsystems; reactions are grouped by the subsystem or pathway that their identifiers have in BiGG, VMH, KEGG or MetaCyc, so a group may be only a fragment of its pathway.

reaction | equation | compartment | EC | gene rule | PMID
rxn05129 | Phosphocreatine -> Phosphate + Creatinine | cytosol | - | - | -
ATP:L-glutamate 5-phosphotransferase | ATP + L-Glutamate -> L-Glutamyl 5-phosphate + ADP | cytosol | 2.7.2.11 | - | -
L-glutamate-5-semialdehyde:NADP+ 5-oxidoreductase (phosphorylating) | NADPH + H+ + L-Glutamyl 5-phosphate -> NADP + Phosphate + L-Glutamate5-semialdehyde | cytosol | 1.2.1.41 | - | -
L-glutamate 5-semialdehyde dehydratase (spontaneous) | L-Glutamate5-semialdehyde -> H2O + H+ + 1-Pyrroline-5-carboxylate | cytosol | - | - | -
L-Proline:NAD+ 5-oxidoreductase | NADH + 2 H+ + 1-Pyrroline-5-carboxylate -> NAD + L-Proline | cytosol | 1.5.1.2 | - | -
L-Ornithine:2-oxo-acid aminotransferase | L-Glutamate + L-Glutamate5-semialdehyde -> 2-Oxoglutarate + Ornithine | cytosol | 2.6.1.13 | - | -
L-ornithine carboxy-lyase (putrescine-forming) | Ornithine + H+ -> CO2 + Putrescine | cytosol | 4.1.1.17 | - | -
Carbamoyl-phosphate:L-ornithine carbamoyltransferase | Ornithine + Carbamoylphosphate -> Phosphate + H+ + Citrulline | cytosol | 2.1.3.3 | - | -